Pathway: Exopolysaccharide biosynthesis - Neisseria meningitidis H44/76 (serogroup B)
KEGG pathway nmh00543
Organism: Neisseria meningitidis H44/76 (serogroup B) (Prokaryotes > Bacteria > Betaproteobacteria > Neisseria)
Projected from a reference pathway through KEGG orthologs, so not all of it need apply to this organism.
Class: Metabolism > Glycan biosynthesis and metabolism

Extracellular polysaccharides or exopolysaccharides (EPS) are diverse macromolecules synthesized by microorganisms and secreted into the surrounding environment. Major parts of biofilms for bacterial communities are formed by exopolysaccharides, such as colonic acid, alginate, Psl polysaccharide, poly-N-acetyl-glucosamine and vibrio polysaccharide. Other examples of EPSs include amylovoran and stewartan in plant-pathogenic bacteria, as well as industrially used xanthan.

Genes
  cysE (NMBH4476_1630): serine O-acetyltransferase [K00640; EC 2.3.1.30]
